AGORA2 Enterococcus faecium 9931110 4: Pyrimidine synthesis
Organism: Enterococcus faecium 9931110 4
22 reactions and 16 genes.

reaction | equation | compartment | EC | gene rule | PMID
CBPS: Carbamoyl-Phosphate Synthase (Glutamine-Hydrolysing) | 2 ATP + L-glutamine + Water + Bicarbonate -> 2 ADP + Carbamoyl phosphate + L-glutamate + 2 proton + hydrogenphosphate | cytosol | 6.3.5.5 | 1157441.3.1387_1.peg or 1157441.3.1388_4.peg | -
ASPCT: aspartate carbamoyltransferase | L-aspartate + Carbamoyl phosphate -> N-Carbamoyl-L-aspartate + proton + hydrogenphosphate | cytosol | 2.1.3.2 | 1157441.3.1390_5.peg | -
DHORTS: Dihydroorotase | (S)-dihydroorotate + Water <-> N-Carbamoyl-L-aspartate + proton | cytosol | 3.5.2.3 | 1157441.3.1389_6.peg | -
CTPS2: CTP Synthase (Glutamine) | ATP + L-glutamine + Water + UTP -> ADP + CTP + L-glutamate + 2 proton + hydrogenphosphate | cytosol | 6.3.4.2 | 1157441.3.1898_19.peg | -
DHORDfum: Fumarate dependent DHORD | (S)-dihydroorotate + Fumarate -> Orotate + Succinate | cytosol | 1.3.98.1 | 1157441.3.1315_9.peg | -
OROTPT: Orotidine-5-phosphate pyrophosphate phosphoribosyltransferase | Orotate + 5-Phospho-alpha-D-ribose 1-diphosphate -> Orotidine 5-phosphate + Diphosphate | cytosol | 2.4.2.10 | 1157441.3.1383_13.peg | -
OMPDC: Orotidine-5-Phosphate Decarboxylase | proton + Orotidine 5-phosphate -> Carbon dioxide + UMP | cytosol | 4.1.1.23 | 1157441.3.1384_14.peg | -
URIK1: Uridine Kinase (ATP:Uridine) | ATP + Uridine -> ADP + proton + UMP | cytosol | 2.7.1.213, 2.7.1.48 | SI1_RS04195 | -
URIK10: cytidine kinase (dCTP:Cytidine) | Cytidine + dCTP -> CMP + dCDP + proton | cytosol | 2.7.1.48 | SI1_RS04195 | -
URIK11: cytidine kinase (dUTP:Cytidine) | Cytidine + dUTP -> CMP + dUDP + proton | cytosol | 2.7.1.48 | SI1_RS04195 | -
URIK12: cytidine kinase (dATP:Cytidine) | Cytidine + dATP -> CMP + dADP + proton | cytosol | 2.7.1.48 | SI1_RS04195 | -
URIK13: cytidine kinase (dGTP:Cytidine) | Cytidine + dGTP -> CMP + dGDP + proton | cytosol | 2.7.1.48 | SI1_RS04195 | -
URIK14: cytidine kinase (dTTP:Cytidine) | Cytidine + dTTP -> CMP + dTDP + proton | cytosol | 2.7.1.48 | SI1_RS04195 | -
URIK2: uridine kinase (GTP:Uridine) | GTP + Uridine -> GDP + proton + UMP | cytosol | 2.7.1.48 | SI1_RS04195 | -
URIK3: uridine kinase (ITP:Uridine) | ITP(3-) + Uridine -> proton + IDP(3-) + UMP | cytosol | 2.7.1.48 | SI1_RS04195 | -
URIK4: uridine kinase (UTP:Uridine) | Uridine + UTP -> proton + UDP + UMP | cytosol | 2.7.1.48 | SI1_RS04195 | -
URIK5: uridine kinase (dCTP:Uridine) | dCTP + Uridine -> dCDP + proton + UMP | cytosol | 2.7.1.48 | SI1_RS04195 | -
URIK6: uridine kinase (dUTP:Uridine) | dUTP + Uridine -> dUDP + proton + UMP | cytosol | 2.7.1.48 | SI1_RS04195 | -
URIK7: uridine kinase (dATP:Uridine) | dATP + Uridine -> dADP + proton + UMP | cytosol | 2.7.1.48 | SI1_RS04195 | -
URIK8: uridine kinase (dGTP:Uridine) | dGTP + Uridine -> dGDP + proton + UMP | cytosol | 2.7.1.48 | SI1_RS04195 | -
URIK9: uridine kinase (dTTP:Uridine) | dTTP + Uridine -> dTDP + proton + UMP | cytosol | 2.7.1.48 | SI1_RS04195 | -
YUMPS: yUMP synthetase | alpha-D-Ribose 5-phosphate + uracil <-> Water + Pseudouridine 5-phosphate | cytosol | 4.2.1.70 | (SI1_RS08330 and (SI1_RS03820 or SI1_RS04725)) or unknown genes and SI1_RS11045 and SI1_RS09830 and (SI1_RS15825 or SI1_RS04185) and unknown gene) | -

Genes: 1157441.3.1390_5.peg, 1157441.3.1387_1.peg, 1157441.3.1388_4.peg, 1157441.3.1898_19.peg, 1157441.3.1315_9.peg, 1157441.3.1389_6.peg, 1157441.3.1384_14.peg, 1157441.3.1383_13.peg, SI1_RS04195, SI1_RS08330, SI1_RS03820, SI1_RS04725, SI1_RS11045, SI1_RS09830, SI1_RS15825, SI1_RS04185